Cardiolipin Biosynthesis CL(14:0/16:0/14:0/22:5(4Z,7Z,10Z,13Z,16Z)) (SMP0274070)

Organism: Mus musculus
Category: Metabolite Pathway / Metabolic

Reactions among these elements
1. Dihydroxyacetone phosphate + NADH => Glycerol 3-phosphate + NAD; catalysed by Glycerol-3-phosphate dehydrogenase [NAD(+)], cytoplasmic (Gpd1)
2. CDP-DG(14:0/16:0) + Glycerol 3-phosphate => PGP(14:0/16:0) + Cytidine monophosphate; catalysed by CDP-diacylglycerol--glycerol-3-phosphate 3-phosphatidyltransferase, mitochondrial
3. Tetradecanoyl-CoA  + Glycerol 3-phosphate => Coenzyme A + LysoPA(14:0/0:0); catalysed by Glycerol-3-phosphate acyltransferase (Gpam), glycerol-3-phosphate acyltransferase

Proteins
Glycerol-3-phosphate dehydrogenase [NAD(+)], cytoplasmic (Gpd1, P13707); Glycerol-3-phosphate dehydrogenase [NAD(+)], cytoplasmic (Gpd1, Q5DTS5); 1-Acyl-sn-glycerol-3-phosphate acyltransferase epsilon (Agpat5, Q9D1E8); 1-acyl-sn-glycerol-3-phosphate acyltransferase epsilon (Agpat5, Q8CGN6); Phosphatidate cytidylyltransferase 2 (Cds2, Q99L43); Phosphatidate cytidylyltransferase 2 (Cds2, Q6NSU1); CDP-diacylglycerol--glycerol-3-phosphate 3-phosphatidyltransferase, mitochondrial (Pgs1, Q8BHF7); CDP-diacylglycerol--glycerol-3-phosphate 3-phosphatidyltransferase, mitochondrial (Pgs1, Q8R4R7); Phosphatidylglycerophosphatase and protein-tyrosine phosphatase 1 (Ptpmt1, Q66GT5); Phosphatidylglycerophosphatase and protein-tyrosine phosphatase 1 (Ptpmt1, Q9D622); Glycerol-3-phosphate acyltransferase; Cardiolipin synthase

Genes in the diagram
Gpam, Crls1

Metabolites
CDP-DG(14:0/16:0); Coenzyme A; Cytidine monophosphate; Cytidine triphosphate; Dihydroxyacetone phosphate; Glycerol 3-phosphate; Hydrogen Ion; LysoPA(14:0/0:0); NAD; NADH; PA(14:0/16:0); PG(16:0/16:0); PGP(14:0/16:0); Phosphate; Pyrophosphate; Tetradecanoyl-CoA ; Water

Description
Cardiolipin (CL) is an important component of the inner mitochondrial membrane where it constitutes about 20% of the total lipid composition. It is essential for the optimal function of numerous enzymes that are involved in mitochondrial energy metabolism (Wikipedia). Cardiolipin biosynthesis occurs mainly in the mitochondria, but there also exists an alternative synthesis route for CDP-diacylglycerol that takes place in the endoplasmic reticulum. This second route may supplement this pathway. All membrane-localized enzymes are coloured dark green in the image. First, dihydroxyacetone phosphate (or glycerone phosphate) from glycolysis is used by the cytosolic enzyme glycerol-3-phosphate dehydrogenase [NAD(+)] to synthesize sn-glycerol 3-phosphate. Second, the mitochondrial outer membrane enzyme glycerol-3-phosphate acyltransferase esterifies an acyl-group to the sn-1 position of sn-glycerol 3-phosphate to form 1-acyl-sn-glycerol 3-phosphate (lysophosphatidic acid or LPA). Third, the enzyme 1-acyl-sn-glycerol-3-phosphate acyltransferase converts LPA into phosphatidic acid (PA or 1,2-diacyl-sn-glycerol 3-phosphate) by esterifying an acyl-group to the sn-2 position of the glycerol backbone. PA is then transferred to the inner mitochondrial membrane to continue cardiolipin synthesis. Fourth, magnesium-dependent phosphatidate cytidylyltransferase catalyzes the conversion of PA into CDP-diacylglycerol. Fifth, CDP-diacylglycerol--glycerol-3-phosphate 3-phosphatidyltransferase synthesizes phosphatidylglycerophosphate (PGP). Sixth, phosphatidylglycerophosphatase and protein-tyrosine phosphatase dephosphorylates PGP to form phosphatidylglycerol (PG). Last, cardiolipin synthase catalyzes the synthesis of cardiolipin by transferring a phosphatidyl group from a second CDP-diacylglycerol to PG. It requires a divalent metal cation cofactor.

References
PMID 3027100, PMID 3755721, PMID 3015943, PMID 1721057, PMID 16682971, PMID 16141072